Common Pathway For Synthesis of Aromatic Compounds (DAHP synthase to chorismate) in Rubrobacter xylanophilus DSM 9941
Subsystem of Rubrobacter_xylanophilus_DSM_9941_SEED_model (yw595/SEED), a genome-scale metabolic model of Rubrobacter xylanophilus DSM 9941. It holds 7 reactions and 8 genes.

1. Shikimate:NADP+ 5-oxidoreductase (rxn01740), EC 1.1.1.282
   NADP + Shikimate ⇌ NADPH + H+ + 3-Dehydroshikimate  (cytosol)
   Genes: peg.1250

2. Phosphoenolpyruvate:D-erythrose-4-phosphate (rxn01332), EC 4.1.2.15
   H2O + Phosphoenolpyruvate + D-Erythrose4-phosphate → Phosphate + H+ + DAHP  (cytosol)
   Genes: (peg.1140) or (peg.879)

3. 2-Dehydro-3-deoxy-D-arabino-heptonate 7-phosphate phosphate-lyase (rxn02212), EC 4.2.3.4
   DAHP → Phosphate + H+ + 5-Dehydroquinate  (cytosol)
   Genes: peg.1343

4. 3-Dehydroquinate hydro-lyase (rxn02213), EC 4.2.1.10
   5-Dehydroquinate → H2O + 3-Dehydroshikimate  (cytosol)
   Genes: peg.1453

5. ATP:shikimate 3-phosphotransferase (rxn01739), EC 2.7.1.71
   ATP + Shikimate ⇌ ADP + 3-phosphoshikimate  (cytosol)
   Genes: peg.1344

6. Phosphoenolpyruvate:3-phosphoshikimate (rxn02476), EC 2.5.1.19
   Phosphoenolpyruvate + 3-phosphoshikimate ⇌ Phosphate + H+ + 5-O--1-Carboxyvinyl-3-phosphoshikimate  (cytosol)
   Genes: peg.1326

7. 5-O-(1-Carboxyvinyl)-3-phosphoshikimate phosphate-lyase (rxn01255), EC 4.2.3.5
   5-O--1-Carboxyvinyl-3-phosphoshikimate → Phosphate + H+ + Chorismate  (cytosol)
   Genes: peg.1345

Genes: peg.1250, peg.1326, peg.1343, peg.1453, peg.1140, peg.879, peg.1345, peg.1344